KBase model GCF_001007995.1: D-Glutamine and D-glutamate metabolism
Organism: Deinococcus soli (ex Cha et al. 2016)
3 reactions and 3 genes.
The model file names no subsystems; reactions are grouped by the subsystem or pathway that their identifiers have in BiGG, VMH, KEGG or MetaCyc, so a group may be only a fragment of its pathway.

1. UDP-N-acetylmuramate:L-alanine ligase (ADP-forming), EC 6.3.2.8
   ATP + L-Alanine + UDP-MurNAc -> ADP + Phosphate + H+ + UDP-N-acetylmuramoyl-L-alanine  (cytosol)
   Genes: SY84_RS02745
   KEGG R03193

2. UDP-N-acetylmuramoyl-L-alanine:D-glutamate ligase(ADP-forming), EC 6.3.2.9
   ATP + D-Glutamate + UDP-N-acetylmuramoyl-L-alanine -> ADP + Phosphate + H+ + UDP-N-acetylmuramoyl-L-alanyl-D-glutamate  (cytosol)
   Genes: SY84_RS14280
   KEGG R02783

3. glutamate racemase, EC 5.1.1.3
   L-Glutamate <-> D-Glutamate  (cytosol)
   Genes: SY84_RS10765
   KEGG R00260